Riboflavin metabolism in an organism or community that the file does not name
Subsystem of SRR9205802.asm1 (Gibbons-Lab/2021_microbiome_course_data), a genome-scale metabolic model of an organism or community that the file does not name. It holds 3 reactions and 4 genes.
The model file names no subsystems; reactions are grouped by the subsystem or pathway that their identifiers have in BiGG, VMH, KEGG or MetaCyc, so a group may be only a fragment of its pathway.

- FMN C17H19N4O9P + H2O → Phosphate + Riboflavin C17H20N4O6 in the cytosol. Acid phosphatase (FMN) (EC 3.1.3.102, 3.1.3.2), encoded by k141_57_55 or k141_69_162.
- GTP + 3 H2O → 2 5 Diamino 6 hydroxy 4 5 phosphoribosylamino pyrimidine + Formate + 2 H+ + Diphosphate in the cytosol. GTP cyclohydrolase II, encoded by k141_35_81.
- 2 5 Diamino 6 hydroxy 4 5 phosphoribosylamino pyrimidine + H2O + H+ → 5-Amino-6-(5'-phosphoribosylamino)uracil + Ammonium in the cytosol. Diaminohydroxyphosphoribosylaminopyrimidine deaminase, encoded by k141_49_35.

Genes: k141_57_55, k141_69_162, k141_49_35, k141_35_81